# Cardiolipin Biosynthesis CL(16:0/18:1(9Z)/18:1(9Z)/18:0) (SMP0068680, PW069693)

Organism: Mus musculus
Category: Metabolic

## Summary
Cardiolipin (CL) is an important component of the inner mitochondrial membrane where it constitutes about 20% of the total lipid composition. It is essential for the optimal function of numerous enzymes that are involved in mitochondrial energy metabolism (Wikipedia). Cardiolipin biosynthesis occurs mainly in the mitochondria, but there also exists an alternative synthesis route for CDP-diacylglycerol that takes place in the endoplasmic reticulum. This second route may supplement this pathway. All membrane-localized enzymes are coloured dark green in the image. First, dihydroxyacetone phosphate (or glycerone phosphate) from glycolysis is used by the cytosolic enzyme glycerol-3-phosphate dehydrogenase [NAD(+)] to synthesize sn-glycerol 3-phosphate. Second, the mitochondrial outer membrane enzyme glycerol-3-phosphate acyltransferase esterifies an acyl-group to the sn-1 position of sn-glycerol 3-phosphate to form 1-acyl-sn-glycerol 3-phosphate (lysophosphatidic acid or LPA). Third, the enzyme 1-acyl-sn-glycerol-3-phosphate acyltransferase converts LPA into phosphatidic acid (PA or 1,2-diacyl-sn-glycerol 3-phosphate) by esterifying an acyl-group to the sn-2 position of the glycerol backbone. PA is then transferred to the inner mitochondrial membrane to continue cardiolipin synthesis. Fourth, magnesium-dependent phosphatidate cytidylyltransferase catalyzes the conversion of PA into CDP-diacylglycerol. Fifth, CDP-diacylglycerol--glycerol-3-phosphate 3-phosphatidyltransferase synthesizes phosphatidylglycerophosphate (PGP). Sixth, phosphatidylglycerophosphatase and protein-tyrosine phosphatase dephosphorylates PGP to form phosphatidylglycerol (PG). Last, cardiolipin synthase catalyzes the synthesis of cardiolipin by transferring a phosphatidyl group from a second CDP-diacylglycerol to PG. It requires a divalent metal cation cofactor.

## Reactions and transport
1. NADH + Dihydroxyacetone phosphate + Hydrogen Ion => NAD + Glycerol 3-phosphate; catalysed by Glycerol-3-phosphate dehydrogenase [NAD(+)], cytoplasmic (Gpd1)
2. Palmityl-CoA + Glycerol 3-phosphate => Coenzyme A + LPA(16:0/0:0); catalysed by Glycerol-3-phosphate acyltransferase 1, mitochondrial (Gpam)
3. Oleoyl-CoA + LPA(16:0/0:0) => Coenzyme A + PA(16:0/18:1(9Z)); catalysed by 1-acyl-sn-glycerol-3-phosphate acyltransferase epsilon (Agpat5)
4. Transport: PA(16:0/18:1(9Z)) [Mitochondrial Outer Membrane] => PA(16:0/18:1(9Z)) [Mitochondrial Inner Membrane]
5. PA(16:0/18:1(9Z)) + Cytidine triphosphate => CDP-DG(16:0/18:1(9Z)) + Pyrophosphate; catalysed by Phosphatidate cytidylyltransferase 2 (Cds2); EC 2.7.7.41
6. CDP-DG(16:0/18:1(9Z)) + Glycerol 3-phosphate => Cytidine monophosphate + PGP(16:0/18:1(9Z)); catalysed by CDP-diacylglycerol--glycerol-3-phosphate 3-phosphatidyltransferase, mitochondrial (Pgs1); EC 2.7.8.5
7. Water + PGP(16:0/18:1(9Z)) => PG(16:0/18:1(9Z)) + Phosphate; catalysed by Phosphatidylglycerophosphatase and protein-tyrosine phosphatase 1 (Ptpmt1)
8. CDP-DG(18:1(9Z)/18:0) + PG(16:0/18:1(9Z)) => Cytidine monophosphate + CL(16:0/18:1(9Z)/18:1(9Z)/18:0); catalysed by Cardiolipin synthase (CMP-forming) (Crls1)

## Linked pathways
Glycolysis via Dihydroxyacetone phosphate

## Proteins
Glycerol-3-phosphate acyltransferase 1, mitochondrial (Gpam, Q61586); Phosphatidylglycerophosphatase and protein-tyrosine phosphatase 1 (Ptpmt1, Q66GT5); CDP-diacylglycerol--glycerol-3-phosphate 3-phosphatidyltransferase, mitochondrial (Pgs1, Q8BHF7); Phosphatidate cytidylyltransferase 2 (Cds2, Q99L43); 1-acyl-sn-glycerol-3-phosphate acyltransferase epsilon (Agpat5, Q9D1E8); Cardiolipin synthase (CMP-forming) (Crls1, Q80ZM8); Glycerol-3-phosphate dehydrogenase [NAD(+)], cytoplasmic (Gpd1, P13707)

## Metabolites
CDP-DG(16:0/18:1(9Z)); CDP-DG(18:1(9Z)/18:0); CL(16:0/18:1(9Z)/18:1(9Z)/18:0); Coenzyme A; Cytidine monophosphate; Cytidine triphosphate; Dihydroxyacetone phosphate; Glycerol 3-phosphate; Hydrogen Ion; LPA(16:0/0:0); NAD; NADH; Oleoyl-CoA; PA(16:0/18:1(9Z)); PG(16:0/18:1(9Z)); PGP(16:0/18:1(9Z)); Palmityl-CoA; Phosphate; Pyrophosphate; Water